EMBL GEMs Gluconobacter oxydans 621H: Oxidative Phosphorylation
Organism: Gluconobacter oxydans 621H
19 reactions and 23 genes.
The model file names no subsystems; reactions are grouped by the subsystem or pathway that their identifiers have in BiGG, VMH, KEGG or MetaCyc, so a group may be only a fragment of its pathway.

1. ATP synthase (four protons for one ATP) (periplasm) (ATPS4rpp), EC 3.6.3.14
   ADP [cytosol] + Phosphate [cytosol] + 4 H+ [periplasm] -> ATP [cytosol] + 3 H+ [cytosol] + H2O [cytosol]

2. Cytochrome oxidase bd (ubiquinol-8: 2 protons) (periplasm) (CYTBDpp)
   2 H+ [cytosol] + 0.5 O2 [cytosol] + Ubiquinol-8 [cytosol] -> H2O [cytosol] + Ubiquinone-8 [cytosol] + 2 H+ [periplasm]
   Genes: WP_011251864.1 and WP_011251865.1

3. Cytochrome oxidase bo3 (ubiquinol-8: 4 protons) (periplasm) (CYTBO3_4pp)
   4 H+ [cytosol] + 0.5 O2 [cytosol] + Ubiquinol-8 [cytosol] -> H2O [cytosol] + Ubiquinone-8 [cytosol] + 4 H+ [periplasm]
   Genes: WP_011253429.1 and WP_011253430.1 and WP_011253431.1 and WP_011253432.1

4. Glycerol-3-phosphate dehydrogenase (ubiquinone-8) (G3PD5)
   Glycerol 3-phosphate + Ubiquinone-8 -> Dihydroxyacetone phosphate + Ubiquinol-8  (cytosol)
   Genes: WP_011253601.1

5. Glucose dehydrogenase (ubiquinone-8 as acceptor) (GLCDe)
   Ubiquinone-8 [cytosol] + D-Glucose [extracellular space] + H2O [extracellular space] -> Ubiquinol-8 [cytosol] + D-Gluconate [extracellular space] + H+ [extracellular space]
   Genes: WP_011251851.1

6. Glucose dehydrogenase (ubiquinone-8 as acceptor) (periplasm) (GLCDpp)
   Ubiquinone-8 [cytosol] + D-Glucose [periplasm] + H2O [periplasm] -> Ubiquinol-8 [cytosol] + D-Gluconate [periplasm] + H+ [periplasm]
   Genes: WP_011251851.1 or WP_011252094.1

7. D-lactate dehydrogenase (LDH_D2)
   D-Lactate + Ubiquinone-8 -> Pyruvate + Ubiquinol-8  (cytosol)
   Genes: WP_011252806.1

8. L-Lactate dehydrogenase (ubiquinone) (L_LACD2), EC 1.1.2.3
   L-Lactate + Ubiquinone-8 -> Pyruvate + Ubiquinol-8  (cytosol)
   Genes: WP_011252721.1

9. L-Lactate dehydrogenase (menaquinone) (L_LACD3), EC 1.1.2.3
   L-Lactate + Menaquinone 8 -> Menaquinol 8 + Pyruvate  (cytosol)
   Genes: WP_011252721.1

10. NADH dehydrogenase (menaquinone-8 & 0 protons) (NADH10)
   H+ + Menaquinone 8 + NADH -> Menaquinol 8 + NAD+  (cytosol)
   Genes: WP_011253197.1

11. NADH dehydrogenase (ubiquinone-8 ) (NADH5)
   H+ + NADH + Ubiquinone-8 -> NAD+ + Ubiquinol-8  (cytosol)
   Genes: WP_011253197.1

12. NADPH Quinone Reductase (Ubiquinone-8) (NADPHQR2)
   H+ + NADPH + Ubiquinone-8 -> NADP+ + Ubiquinol-8  (cytosol)
   Genes: WP_011252057.1 or WP_011253620.1

13. NADPH Quinone Reductase (Menaquinone-8) (NADPHQR3)
   H+ + Menaquinone 8 + NADPH -> Menaquinol 8 + NADP+  (cytosol)
   Genes: WP_011253620.1

14. NAD transhydrogenase (NADTRHD), EC 1.6.1.3
   NAD+ + NADPH -> NADH + NADP+  (cytosol)
   Genes: WP_011251896.1 and WP_011251897.1 and WP_011251898.1

15. QRr
   H+ + NADPH + Ubiquinone -> NADP+ + Ubiquinol  (cytosol)
   Genes: WP_011251473.1

16. Thioredoxin reductase (NADPH) (TRDR), EC 1.8.1.9
   H+ + NADPH + Oxidized thioredoxin -> NADP+ + Reduced thioredoxin  (cytosol)
   Genes: WP_011251729.1 or WP_011252333.1 or WP_011252875.1 or WP_024716865.1 or (WP_011251729.1 and WP_011252202.1) or (WP_011251729.1 and WP_011252333.1)

17. NADH dehydrogenase (demethylmenaquinone-8 & 0 protons) (NADH9)
   2-Demethylmenaquinone 8 + H+ + NADH -> 2-Demethylmenaquinol 8 + NAD+  (cytosol)
   Genes: WP_011253197.1

18. Tetrathionate Dehydrogenase Demethylmenaquinol 8 periplasm (TETDHpp2)
   2-Demethylmenaquinol 8 [cytosol] + Tetrathionate [periplasm] -> 2-Demethylmenaquinone 8 [cytosol] + 2 H+ [periplasm] + 2 Thiosulfate [periplasm]

19. NADPH Quinone Reductase (2-Demethylmenaquinone-8) (NADPHQR4)
   2-Demethylmenaquinone 8 + H+ + NADPH -> 2-Demethylmenaquinol 8 + NADP+  (cytosol)
   Genes: WP_011253620.1

Genes: WP_011251864.1, WP_011251865.1, WP_011253429.1, WP_011253430.1, WP_011253431.1, WP_011253432.1, WP_011253601.1, WP_011251851.1, WP_011252094.1, WP_011252806.1, WP_011252721.1, WP_011253197.1, WP_011252057.1, WP_011253620.1, WP_011251896.1, WP_011251897.1, WP_011251898.1, WP_011251473.1, WP_011251729.1, WP_011252333.1, WP_011252875.1, WP_024716865.1, WP_011252202.1